One subsystem of BiGGr 562_60468, a genome-scale metabolic model of Escherichia coli (genome 562.60468): 39 reactions and 11 genes.
The model file names no subsystems; reactions are grouped by the subsystem or pathway that their identifiers have in BiGG, VMH, KEGG or MetaCyc, so a group may be only a fragment of its pathway.

- choline alfoscerate + H2O => choline + sn-glycerol 3-phosphate(2-) + hydron in the cytosol. Glycerophosphodiester phosphodiesterase (Glycerophosphocholine) (EC 3.1.4.2, 3.1.4.46), encoded by EJMNANGC_03405.
- CTP(4-) + hydron + 1,2-dihexadecanoyl-sn-glycerol-3-phosphate(2-) => CDP-dipalmitoyl-sn-glycerol(2-) + diphosphate(3-) in the cytosol. CDP-diacylglycerol synthetase (n-C16:0) (EC 2.7.7.41), encoded by EJMNANGC_00173.
- CDP-dipalmitoyl-sn-glycerol(2-) + H2O => cytidine 5'-monophosphate(2-) + 2 hydron + 1,2-dihexadecanoyl-sn-glycerol-3-phosphate(2-) in the cytosol. CDP-Diacylglycerol pyrophostatase (n-C16:0) (EC 3.6.1.26), encoded by EJMNANGC_03888.
- hydroxyacetone + hydron + NADH(2-) => (R)-propane-1,2-diol + NAD(1-) in the cytosol. aldose reductase (acetol), encoded by EJMNANGC_03915.
- H2O + 1,2-dihexadecanoyl-sn-glycerol-3-phosphate(2-) => 1,2-dipalmitoyl-sn-glycerol + phosphate in the cytosol. Phosphatidate phosphatase (n-C16:0) (EC 3.1.3.4), encoded by EJMNANGC_01247.
- 1,2-dipalmitoyl-sn-glycerol + ATP(4-) => ADP(3-) + hydron + 1,2-dihexadecanoyl-sn-glycerol-3-phosphate(2-) in the cytosol. diacylglycerol kinase (n-C16:0) (EC 2.7.1.107), encoded by EJMNANGC_04015.
- 1-(sn-glycero-3-O-phosphonato)-1D-myo-inositol + H2O => sn-glycerol 3-phosphate(2-) + hydron + myo-inositol in the cytosol. Glycerophosphodiester phosphodiesterase (Glycerophosphoinositol) (EC 3.1.4.44), encoded by EJMNANGC_03405.
- choline alfoscerate + H2O => choline + sn-glycerol 3-phosphate(2-) + hydron in the periplasm. Glycerophosphodiester phosphodiesterase (Glycerophosphocholine) (EC 3.1.4.2, 3.1.4.46), encoded by EJMNANGC_02212.
- 1-(sn-glycero-3-O-phosphonato)-1D-myo-inositol + H2O => sn-glycerol 3-phosphate(2-) + hydron + myo-inositol in the periplasm. Glycerophosphodiester phosphodiesterase (Glycerophosphoinositol) (EC 3.1.4.44), encoded by EJMNANGC_02212.
- sn-glycero-3-phosphoserine(1-) + H2O => sn-glycerol 3-phosphate(2-) + hydron + L-serine in the periplasm. Glycerophosphodiester phosphodiesterase (Glycerophosphoserine) (EC 3.1.4.46), encoded by EJMNANGC_02212.
- sn-glycero-3-phosphoglycerol(1-) + H2O => sn-glycerol 3-phosphate(2-) + glycerol + hydron in the cytosol. Glycerophosphodiester phosphodiesterase (Glycerophosphoglycerol) (EC 3.1.4.46), encoded by EJMNANGC_03405.
- PE(0:0/14:0) + H2O => glycerophosphatidylethanolamine + hydron + tetradecanoate in the cytosol. Lysophospholipase L2 (2-acylglycerophosphoethanolamine, n-C14:0), encoded by EJMNANGC_03793.
- glycerophosphatidylethanolamine + H2O => ethanolaminium(1+) + sn-glycerol 3-phosphate(2-) + hydron in the cytosol. Glycerophosphodiester phosphodiesterase (Glycerophosphoethanolamine) (EC 3.1.4.2, 3.1.4.46), encoded by EJMNANGC_03405.
- H2O + 1,2-dihexadecanoyl-sn-glycero-3-phosphoethanolamine zwitterion => 2-hexadecanoyl-sn-glycero-3-phosphoethanolamine zwitterion + hydron + hexadecanoate in the periplasm. Phospholipase A1 (phosphatidylethanolamine, n-C16:0) (periplasm) (EC 3.1.1.32), encoded by EJMNANGC_03789.
- 2-octadecanoyl-sn-glycero-3-phosphoethanolamine + H2O => glycerophosphatidylethanolamine + hydron + octadecanoate in the cytosol. Lysophospholipase L2 (2-acylglycerophosphoethanolamine, n-C18:0) (EC 3.1.1.5), encoded by EJMNANGC_03793.
- 2-octadecanoyl-sn-glycero-3-phosphoethanolamine + ATP(4-) + octadecanoate => adenosine 5'-monophosphate(2-) + 1,2-distearoylphosphatidylethanolamine zwitterion + diphosphate(3-) in the cytosol. 2-acyl-glycerophospho-ethanolamine acyltransferase (n-C18:0) (EC 2.3.1.40), encoded by EJMNANGC_02803.
- H2O + 1,2-distearoylphosphatidylethanolamine zwitterion => 2-octadecanoyl-sn-glycero-3-phosphoethanolamine + hydron + octadecanoate in the periplasm. Phospholipase A1 (phosphatidylethanolamine, n-C18:0) (periplasm) (EC 3.1.1.32), encoded by EJMNANGC_03789.
- H2O + 1,2-dimyrsitoylphosphatidate(2-) => 1,2 ditetradecanoylglycerol + phosphate in the periplasm. Phosphatidate phosphatase (periplasmic, n-C14:0), encoded by EJMNANGC_01247.
- H2O + 1,2-dihexadecanoyl-sn-glycerol-3-phosphate(2-) => 1,2-dipalmitoyl-sn-glycerol + phosphate in the periplasm. Phosphatidate phosphatase (periplasmic, n-C16:0) (EC 3.1.3.4), encoded by EJMNANGC_01247.
- sn-glycero-3-phosphoserine(1-) + H2O => sn-glycerol 3-phosphate(2-) + hydron + L-serine in the cytosol. Glycerophosphodiester phosphodiesterase (Glycerophosphoserine) (EC 3.1.4.46), encoded by EJMNANGC_03405.
- 1-octadecanoyl-sn-glycero-3-phospho-(1'-sn-glycerol)(1-) + H2O => sn-glycero-3-phosphoglycerol(1-) + hydron + octadecanoate in the periplasm. Lysophospholipase L1 (2-acylglycerophosphoglycerol, n-C18:0) (periplasm), encoded by EJMNANGC_00408.
- sn-glycero-3-phosphoglycerol(1-) + H2O => sn-glycerol 3-phosphate(2-) + glycerol + hydron in the periplasm. Glycerophosphodiester phosphodiesterase (Glycerophosphoglycerol) (EC 3.1.4.46), encoded by EJMNANGC_02212.
- 1-hexadecanoyl-sn-glycero-3-phospho-(1'-sn-glycerol)(1-) + H2O => sn-glycero-3-phosphoglycerol(1-) + hydron + hexadecanoate in the periplasm. Lysophospholipase L1 (2-acylglycerophosphoglycerol, n-C16:0) (periplasm), encoded by EJMNANGC_00408.
- H2O + 1,2-dihexadecanoyl-sn-glycero-3-phosphoethanolamine zwitterion => 1-hexadecanoyl-sn-glycero-3-phosphoethanolamine zwitterion + hydron + hexadecanoate in the periplasm. Phospholipase A2 (phosphatidylethanolamine, n-C16:0) (periplasm), encoded by EJMNANGC_03789.
- 1-hexadecanoyl-sn-glycero-3-phosphoethanolamine zwitterion + H2O => glycerophosphatidylethanolamine + hydron + hexadecanoate in the periplasm. Lysophospholipase L1 (2-acylglycerophosphoethanolamine, n-C16:0) (periplasm), encoded by EJMNANGC_00408.
- glycerophosphatidylethanolamine + H2O => ethanolaminium(1+) + sn-glycerol 3-phosphate(2-) + hydron in the periplasm. Glycerophosphodiester phosphodiesterase (Glycerophosphoethanolamine) (EC 3.1.4.2, 3.1.4.46), encoded by EJMNANGC_02212.
- 1-stearoyl-sn-glycero-3-phosphate(2-) + H2O => sn-glycerol 3-phosphate(2-) + hydron + octadecanoate in the periplasm. Lysophospholipase L1 (2-acylglycerophosphotidate, n-C18:0) (periplasm) (EC 3.1.1.5), encoded by EJMNANGC_00408.
- 1-myristoyl-sn-glycero-3-phosphoethanolamine zwitterion + H2O => glycerophosphatidylethanolamine + hydron + tetradecanoate in the periplasm. Lysophospholipase L1 (2-acylglycerophosphoethanolamine, n-C14:0) (periplasm), encoded by EJMNANGC_00408.
- 1-tetradecanoyl-sn-glycero-3-phospho-(1'-sn-glycerol)(1-) + H2O => sn-glycero-3-phosphoglycerol(1-) + hydron + tetradecanoate in the periplasm. Lysophospholipase L1 (2-acylglycerophosphoglycerol, n-C14:0) (periplasm), encoded by EJMNANGC_00408.
- 2-hexadecanoyl-sn-glycero-3-phosphoethanolamine zwitterion + H2O => glycerophosphatidylethanolamine + hydron + hexadecanoate in the cytosol. Lysophospholipase L2 (2-acylglycerophosphoethanolamine, n-C16:0) (EC 3.1.1.5), encoded by EJMNANGC_03793.
- 2-hexadecanoyl-sn-glycero-3-phosphoethanolamine zwitterion + ATP(4-) + hexadecanoate => adenosine 5'-monophosphate(2-) + 1,2-dihexadecanoyl-sn-glycero-3-phosphoethanolamine zwitterion + diphosphate(3-) in the cytosol. 2-acyl-glycerophospho-ethanolamine acyltransferase (n-C16:0) (EC 2.3.1.40), encoded by EJMNANGC_02803.
- H2O + 1,2-dihexadecanoyl-sn-glycerol-3-phosphate(2-) => 1-palmitoyl-sn-glycerol 3-phosphate(2-) + hydron + hexadecanoate in the periplasm. Phospholipase A2 (phosphatidate, n-C16:0) (periplasm) (EC 3.1.1.4), encoded by EJMNANGC_03789.
- 1-palmitoyl-sn-glycerol 3-phosphate(2-) + H2O => sn-glycerol 3-phosphate(2-) + hydron + hexadecanoate in the periplasm. Lysophospholipase L1 (2-acylglycerophosphotidate, n-C16:0) (periplasm) (EC 3.1.1.5), encoded by EJMNANGC_00408.
- 1-lauroyl-sn-glycerol 3-phosphate(2-) + H2O => dodecanoate + sn-glycerol 3-phosphate(2-) + hydron in the periplasm. Lysophospholipase L1 (2-acylglycerophosphotidate, n-C12:0) (periplasm) (EC 3.1.1.5), encoded by EJMNANGC_00408.
- PE(12:0/0:0) + H2O => dodecanoate + glycerophosphatidylethanolamine + hydron in the periplasm. Lysophospholipase L1 (2-acylglycerophosphoethanolamine, n-C12:0) (periplasm), encoded by EJMNANGC_00408.
- H2O + 1,2-distearoylphosphatidylethanolamine zwitterion => 1-stearoyl-sn-glycero-3-phosphoethanolamine + hydron + octadecanoate in the periplasm. Phospholipase A2 (phosphatidylethanolamine, n-C18:0) (periplasm), encoded by EJMNANGC_03789.
- 1-stearoyl-sn-glycero-3-phosphoethanolamine + H2O => glycerophosphatidylethanolamine + hydron + octadecanoate in the periplasm. Lysophospholipase L1 (2-acylglycerophosphoethanolamine, n-C18:0) (periplasm), encoded by EJMNANGC_00408.
- 1,2 ditetradecanoylglycerol + ATP(4-) => ADP(3-) + hydron + 1,2-dimyrsitoylphosphatidate(2-) in the cytosol. diacylglycerol kinase (n-C14:0), encoded by EJMNANGC_04015.
- H2O + 1,2-dimyrsitoylphosphatidate(2-) => 1,2 ditetradecanoylglycerol + phosphate in the cytosol. Phosphatidate phosphatase (n-C14:0), encoded by EJMNANGC_01247.

Genes: EJMNANGC_03405, EJMNANGC_02212, EJMNANGC_03793, EJMNANGC_03789, EJMNANGC_02803, EJMNANGC_00173, EJMNANGC_01247, EJMNANGC_03888, EJMNANGC_03915, EJMNANGC_00408, EJMNANGC_04015

Subsystem: Glycerophospholipid metabolism